Phenylalanine, tyrosine and tryptophan biosynthesis - Lacticaseibacillus paracasei LC2W
KEGG pathway lce00400
Organism: Lacticaseibacillus paracasei LC2W (Prokaryotes > Bacteria > Bacilli > Lacticaseibacillus)
The steps and any description are KEGG's general ones. This genome's genes are matched to them by orthology.
Class: Metabolism > Amino acid metabolism

[Tryptophan biosynthesis, chorismate => tryptophan (module M00023, partly present)]
(1) Chorismate => Anthranilate. Reaction R00985 or R00986. No gene is listed for this step.
(2) Anthranilate <=> N-(5-Phospho-D-ribosyl)anthranilate. N-(5-Phospho-D-ribosyl)anthranilate + Diphosphate <=> Anthranilate + 5-Phospho-alpha-D-ribose 1-diphosphate (R01073, EC 2.4.2.18). Catalysed by anthranilate phosphoribosyltransferase: LC2W_0066.
(3) N-(5-Phospho-D-ribosyl)anthranilate <=> 1-(2-Carboxyphenylamino)-1-deoxy-D-ribulose 5-phosphate (R03509, EC 5.3.1.24). Catalysed by phosphoribosylanthranilate isomerase: LC2W_0064.
(4) 1-(2-Carboxyphenylamino)-1-deoxy-D-ribulose 5-phosphate <=> Indoleglycerol phosphate. 1-(2-Carboxyphenylamino)-1-deoxy-D-ribulose 5-phosphate <=> Indoleglycerol phosphate + CO2 + H2O (R03508, EC 4.1.1.48). Catalysed by indole-3-glycerol phosphate synthase: trp1 (LC2W_0065).
(5) Indoleglycerol phosphate <=> L-Tryptophan. L-Serine + Indoleglycerol phosphate <=> L-Tryptophan + D-Glyceraldehyde 3-phosphate + H2O (R02722, EC 4.2.1.20). Catalysed by tryptophan synthase alpha chain: LC2W_0062; tryptophan synthase beta chain: LC2W_0063.

[Further reactions]
Chorismate <=> Prephenate (R01715, EC 5.4.99.5). Catalysed by chorismate mutase: LC2W_1206.
Phenylpyruvate <=> L-Phenylalanine. L-Phenylalanine + 2-Oxoglutarate <=> Phenylpyruvate + L-Glutamate (R00694, EC 2.6.1.9). Catalysed by histidinol-phosphate aminotransferase: LC2W_1596, LC2W_1606.
3-(4-Hydroxyphenyl)pyruvate <=> L-Tyrosine. L-Tyrosine + 2-Oxoglutarate <=> 3-(4-Hydroxyphenyl)pyruvate + L-Glutamate (R00734, EC 2.6.1.9). Catalysed by histidinol-phosphate aminotransferase: LC2W_1596, LC2W_1606.
Indoleglycerol phosphate <=> Indole. Indoleglycerol phosphate <=> Indole + D-Glyceraldehyde 3-phosphate (R02340, EC 4.2.1.20). Catalysed by tryptophan synthase alpha chain: LC2W_0062; tryptophan synthase beta chain: LC2W_0063.
Indole => L-Tryptophan. L-Serine + Indole <=> L-Tryptophan + H2O (R00674, EC 4.2.1.20). Catalysed by tryptophan synthase alpha chain: LC2W_0062; tryptophan synthase beta chain: LC2W_0063.
